A KEGG organism pathway
Organism: Rhodoferax sp. GW822-FHT02A01 (Prokaryotes > Bacteria > Betaproteobacteria > Rhodoferax)
Genes are placed on KEGG's reference pathway by orthology. The organism may not use every step.
Only part of this genome's gene assignments is listed here.

Reactions
* Acetyl-[acyl-carrier protein] + Malonyl-[acyl-carrier protein] => Acetoacetyl-[acp]. Acetyl-[acyl-carrier protein] + Malonyl-[acyl-carrier protein] <=> Acetoacetyl-[acp] + CO2 + Acyl-carrier protein (R04355, EC 2.3.1.179). Catalysed by 3-oxoacyl-[acyl-carrier-protein] synthase II: fabF (AAGF34_16870).
* But-2-enoyl-[acyl-carrier protein] <=> Butyryl-[acp]. Butyryl-[acp] + NAD+ <=> But-2-enoyl-[acyl-carrier protein] + NADH + H+ (R04429, EC 1.3.1.9). Catalysed by enoyl-[acyl-carrier protein] reductase I: fabI (AAGF34_20815).
* But-2-enoyl-[acyl-carrier protein] <=> Butyryl-[acp]. Butyryl-[acp] + NADP+ <=> But-2-enoyl-[acyl-carrier protein] + NADPH + H+ (R04430, EC 1.3.1.10). Catalysed by enoyl-[acyl-carrier protein] reductase I: fabI.
* Butyryl-[acp] + Malonyl-[acyl-carrier protein] => 3-Oxohexanoyl-[acp]. Butyryl-[acp] + Malonyl-[acyl-carrier protein] <=> 3-Oxohexanoyl-[acp] + CO2 + Acyl-carrier protein (R04952, EC 2.3.1.179). Catalysed by 3-oxoacyl-[acyl-carrier-protein] synthase II: fabF.
* trans-Hex-2-enoyl-[acp] <=> Hexanoyl-[acp]. Hexanoyl-[acp] + NAD+ <=> trans-Hex-2-enoyl-[acp] + NADH + H+ (R04955, EC 1.3.1.9). Catalysed by enoyl-[acyl-carrier protein] reductase I: fabI.
* trans-Hex-2-enoyl-[acp] <=> Hexanoyl-[acp]. Hexanoyl-[acp] + NADP+ <=> trans-Hex-2-enoyl-[acp] + NADPH + H+ (R04956, EC 1.3.1.10). Catalysed by enoyl-[acyl-carrier protein] reductase I: fabI.
* Hexanoyl-[acp] + Malonyl-[acyl-carrier protein] => 3-Oxooctanoyl-[acp]. Hexanoyl-[acp] + Malonyl-[acyl-carrier protein] <=> 3-Oxooctanoyl-[acp] + CO2 + Acyl-carrier protein (R04957, EC 2.3.1.179). Catalysed by 3-oxoacyl-[acyl-carrier-protein] synthase II: fabF.
* trans-Oct-2-enoyl-[acp] <=> Octanoyl-[acp]. Octanoyl-[acp] + NAD+ <=> trans-Oct-2-enoyl-[acp] + NADH + H+ (R04958, EC 1.3.1.9). Catalysed by enoyl-[acyl-carrier protein] reductase I: fabI.
* trans-Oct-2-enoyl-[acp] <=> Octanoyl-[acp]. Octanoyl-[acp] + NADP+ <=> trans-Oct-2-enoyl-[acp] + NADPH + H+ (R04959, EC 1.3.1.10). Catalysed by enoyl-[acyl-carrier protein] reductase I: fabI.
* Octanoyl-[acp] + Malonyl-[acyl-carrier protein] => 3-Oxodecanoyl-[acp]. Octanoyl-[acp] + Malonyl-[acyl-carrier protein] <=> 3-Oxodecanoyl-[acp] + CO2 + Acyl-carrier protein (R04960, EC 2.3.1.179). Catalysed by 3-oxoacyl-[acyl-carrier-protein] synthase II: fabF.
* trans-Dec-2-enoyl-[acp] <=> Decanoyl-[acp]. Decanoyl-[acp] + NAD+ <=> trans-Dec-2-enoyl-[acp] + NADH + H+ (R04961, EC 1.3.1.9). Catalysed by enoyl-[acyl-carrier protein] reductase I: fabI.
* trans-Dec-2-enoyl-[acp] <=> Decanoyl-[acp]. Decanoyl-[acp] + NADP+ <=> trans-Dec-2-enoyl-[acp] + NADPH + H+ (R04962, EC 1.3.1.10). Catalysed by enoyl-[acyl-carrier protein] reductase I: fabI.
* Decanoyl-[acp] + Malonyl-[acyl-carrier protein] => 3-Oxododecanoyl-[acp]. Decanoyl-[acp] + Malonyl-[acyl-carrier protein] <=> 3-Oxododecanoyl-[acp] + CO2 + Acyl-carrier protein (R04963, EC 2.3.1.179). Catalysed by 3-oxoacyl-[acyl-carrier-protein] synthase II: fabF.
* trans-Dodec-2-enoyl-[acp] <=> Dodecanoyl-[acyl-carrier protein]. Dodecanoyl-[acyl-carrier protein] + NAD+ <=> trans-Dodec-2-enoyl-[acp] + NADH + H+ (R04724, EC 1.3.1.9). Catalysed by enoyl-[acyl-carrier protein] reductase I: fabI.
* trans-Dodec-2-enoyl-[acp] <=> Dodecanoyl-[acyl-carrier protein]. Dodecanoyl-[acyl-carrier protein] + NADP+ <=> trans-Dodec-2-enoyl-[acp] + NADPH + H+ (R04725, EC 1.3.1.10). Catalysed by enoyl-[acyl-carrier protein] reductase I: fabI.
* Dodecanoyl-[acyl-carrier protein] + Malonyl-[acyl-carrier protein] => 3-Oxotetradecanoyl-[acp]. Dodecanoyl-[acyl-carrier protein] + Malonyl-[acyl-carrier protein] <=> 3-Oxotetradecanoyl-[acp] + CO2 + Acyl-carrier protein (R04726, EC 2.3.1.179). Catalysed by 3-oxoacyl-[acyl-carrier-protein] synthase II: fabF.
* trans-Tetradec-2-enoyl-[acp] <=> Tetradecanoyl-[acp]. Tetradecanoyl-[acp] + NAD+ <=> trans-Tetradec-2-enoyl-[acp] + NADH + H+ (R04966, EC 1.3.1.9). Catalysed by enoyl-[acyl-carrier protein] reductase I: fabI.
* trans-Tetradec-2-enoyl-[acp] <=> Tetradecanoyl-[acp]. Tetradecanoyl-[acp] + NADP+ <=> trans-Tetradec-2-enoyl-[acp] + NADPH + H+ (R04967, EC 1.3.1.10). Catalysed by enoyl-[acyl-carrier protein] reductase I: fabI.
* Tetradecanoyl-[acp] + Malonyl-[acyl-carrier protein] => 3-Oxohexadecanoyl-[acp]. Tetradecanoyl-[acp] + Malonyl-[acyl-carrier protein] <=> 3-Oxohexadecanoyl-[acp] + CO2 + Acyl-carrier protein (R04968, EC 2.3.1.179). Catalysed by 3-oxoacyl-[acyl-carrier-protein] synthase II: fabF.
* trans-Hexadec-2-enoyl-[acp] <=> Hexadecanoyl-[acp]. Hexadecanoyl-[acp] + NAD+ <=> trans-Hexadec-2-enoyl-[acp] + NADH + H+ (R04969, EC 1.3.1.9). Catalysed by enoyl-[acyl-carrier protein] reductase I: fabI.
* trans-Hexadec-2-enoyl-[acp] <=> Hexadecanoyl-[acp]. Hexadecanoyl-[acp] + NADP+ <=> trans-Hexadec-2-enoyl-[acp] + NADPH + H+ (R04970, EC 1.3.1.10). Catalysed by enoyl-[acyl-carrier protein] reductase I: fabI.
* Acetyl-CoA <=> Malonyl-CoA. ATP + Acetyl-CoA + HCO3- <=> ADP + Orthophosphate + Malonyl-CoA (R00742, EC 6.4.1.2). Catalysed by acetyl-CoA carboxylase, biotin carboxylase subunit: accC (AAGF34_11450); acetyl-CoA carboxylase carboxyl transferase subunit beta: accD (AAGF34_16960).
* Acyl-[acyl-carrier protein] + Malonyl-[acyl-carrier protein] => 3-Oxoacyl-[acyl-carrier protein]. Acyl-[acyl-carrier protein] + Malonyl-[acyl-carrier protein] <=> 3-Oxoacyl-[acyl-carrier protein] + CO2 + Acyl-carrier protein (R02768, EC 2.3.1.179). Catalysed by 3-oxoacyl-[acyl-carrier-protein] synthase II: fabF.
* trans-2,3-Dehydroacyl-[acyl-carrier protein] <=> Acyl-[acyl-carrier protein]. Acyl-[acyl-carrier protein] + NAD+ <=> trans-2,3-Dehydroacyl-[acyl-carrier protein] + NADH + H+ (R01403, EC 1.3.1.9). Catalysed by enoyl-[acyl-carrier protein] reductase I: fabI.
* trans-2,3-Dehydroacyl-[acyl-carrier protein] <=> Acyl-[acyl-carrier protein]. Acyl-[acyl-carrier protein] + NADP+ <=> trans-2,3-Dehydroacyl-[acyl-carrier protein] + NADPH + H+ (R01404, EC 1.3.1.10). Catalysed by enoyl-[acyl-carrier protein] reductase I: fabI.
* Hexadecanoyl-[acp] + Malonyl-[acyl-carrier protein] => 3-Oxostearoyl-[acp]. Hexadecanoyl-[acp] + Malonyl-[acyl-carrier protein] <=> 3-Oxostearoyl-[acp] + Acyl-carrier protein + CO2 (R07762, EC 2.3.1.179). Catalysed by 3-oxoacyl-[acyl-carrier-protein] synthase II: fabF.
* (2E)-Octadecenoyl-[acp] <=> Octadecanoyl-[acyl-carrier protein]. (2E)-Octadecenoyl-[acp] + NADH + H+ <=> Octadecanoyl-[acyl-carrier protein] + NAD+ (R07765, EC 1.3.1.9). Catalysed by enoyl-[acyl-carrier protein] reductase I: fabI.

This pathway is Fatty acid biosynthesis - Rhodoferax sp. GW822-FHT02A01.
KEGG pathway rhog00061
Class: Metabolism > Lipid metabolism
